A KEGG organism pathway
Organism: Corynebacterium pseudotuberculosis 42/02-A (Prokaryotes > Bacteria > Actinomycetota > Corynebacterium)
Projected from a reference pathway through KEGG orthologs, so not all of it need apply to this organism.

[Genes]
* lcfA1 (Cp4202_0253): Long-chain-fatty-acid--CoA ligase [K01897; EC 6.2.1.3]
* fadD15 (Cp4202_1523): Long-chain-fatty-acid-CoA ligase [K01897; EC 6.2.1.3]
* nudC (Cp4202_0538): NADH pyrophosphatase [K03426; EC 3.6.1.22]
* icd (Cp4202_0451): Isocitrate dehydrogenase [NADP] [K00031; EC 1.1.1.42]
* katA (Cp4202_0171): Catalase [K03781; EC 1.11.1.6]
* sodC (Cp4202_0602): Superoxide dismutase [K04565; EC 1.15.1.1]
* sodA (Cp4202_1987): Manganese superoxide dismutase [K04564; EC 1.15.1.1]

Name of this pathway: Peroxisome - Corynebacterium pseudotuberculosis 42/02-A
KEGG pathway cos04146
Class: Cellular Processes > Transport and catabolism
